AGORA2 Eubacterium rectale ERR2230060: Glyoxylate and dicarboxylate metabolism
Organism: Eubacterium rectale ERR2230060
3 reactions and 7 genes.

- H+ + (S)-lactaldehyde + NADH <=> (S)-propane-1,2-diol + NAD+ in the cytosol. lacaldehyde reductase (S-propane-1,2-diol forming) (EC 1.1.1.77), encoded by ERR2230060.contigs.RAST.CDS.1176.
- 2-phosphonatoglycolate(3-) + H2O => glycolate + phosphate in the cytosol. Phosphoglycolate Phosphatase (EC 3.1.3.18), encoded by ERR2230060.contigs.RAST.CDS.1845 or ERR2230060.contigs.RAST.CDS.918.
- L-tartrate => H2O + Oxaloacetate in the cytosol. L(+)-tartrate dehydratase (EC 4.2.1.32), encoded by (ERR2230060.contigs.RAST.CDS.1322 or ERR2230060.contigs.RAST.CDS.3572) or (ERR2230060.contigs.RAST.CDS.3571 or ERR2230060.contigs.RAST.CDS.1321).

Genes: ERR2230060.contigs.RAST.CDS.1176, ERR2230060.contigs.RAST.CDS.1845, ERR2230060.contigs.RAST.CDS.918, ERR2230060.contigs.RAST.CDS.1322, ERR2230060.contigs.RAST.CDS.3572, ERR2230060.contigs.RAST.CDS.3571, ERR2230060.contigs.RAST.CDS.1321